1496.897 (emmamglass/PATHGENN): Drug metabolism - cytochrome P450
Organism: Clostridioides difficile
3 reactions and 2 genes.
The model file names no subsystems; reactions are grouped by the subsystem or pathway that their identifiers have in BiGG, VMH, KEGG or MetaCyc, so a group may be only a fragment of its pathway.
The model names genes by KEGG entries, such as pfu:PF0075. These are probably homologs, not this organism's own genes.

1. 2-phenyl-1,3-propanediol monocarbamate:NAD+ oxidoreductase, EC 1.1.1.1
   2-Phenyl-1,3-propanediol monocarbamate + NAD ⇌ 3-Carbamoyl-2-phenylpropionaldehyde + NADH + H+  (cytosol)
   Genes: pfu:PF0075 or toc:Toce_0214

2. 4-hydroxy-5-phenyltetrahydro-1,3-oxazin-2-one:NAD+ oxidoreductase, EC 1.1.1.1
   4-Hydroxy-5-phenyltetrahydro-1,3-oxazin-2-one + NAD → 5-Phenyl-1,3-oxazinane-2,4-dione + NADH + H+  (cytosol)
   Genes: pfu:PF0075 or toc:Toce_0214

3. alcophosphamide:NAD+ oxidoreductase, EC 1.1.1.1
   Aldophosphamide + NADH + H+ ⇌ Alcophosphamide + NAD  (cytosol)
   Genes: pfu:PF0075 or toc:Toce_0214